One subsystem of AGORA2 Streptococcus agalactiae CCUG 49072, a genome-scale metabolic model of Streptococcus agalactiae CCUG 49072, version 2.01: 34 reactions and 45 genes.

reaction | equation | compartment | EC | gene rule | PMID
6-phospho-beta-glucosidase | H2O + Salicin 6-phosphate → 2-(Hydroxymethyl)phenol + D-Glucose 6-phosphate | cytosol | 3.2.1.86 | SAG0077_RS112785 or SAG0077_RS114510 or WP_000215675.1 or WP_000989485.1 | -
alpha-D-Glucose 6-phosphate ketol-isomerase | D-Glucose 6-phosphate ⇌ beta-D-glucose 6-phosphate | cytosol | 5.3.1.9 | SAG0077_RS115760 or QOR44_RS02235 | -
beta-D-Glucose 6-phosphate ketol-isomerase | beta-D-glucose 6-phosphate ⇌ D-Fructose 6-phosphate | cytosol | 5.3.1.9 | QOR44_RS02235 or SAG0077_RS115760 | -
Phosphofructokinase | ATP + D-Fructose 6-phosphate → ADP + D-Fructose 1,6-bisphosphate + H+ | cytosol | 2.7.1.11 | 1105269.3.1739_22.peg | -
Fructose-Bisphosphate Aldolase | D-Fructose 1,6-bisphosphate ⇌ Dihydroxyacetone phosphate + Glyceraldehyde 3-phosphate | cytosol | 4.1.2.13 | 1105269.3.1133_5.peg | -
Triose-Phosphate Isomerase | Dihydroxyacetone phosphate ⇌ Glyceraldehyde 3-phosphate | cytosol | 5.3.1.1 | 1105269.3.1587_45.peg | -
glyceraldehyde-3-phosphate dehydrogenase (NADP+) irreversible | Glyceraldehyde 3-phosphate + H2O + NADP+ → 3-Phospho-D-glycerate + 2 H+ + NADPH | cytosol | - | SAG0077_RS112630 | -
Phosphoglycerate Kinase | 3-Phospho-D-glycerate + ATP ⇌ 3-Phospho-D-glyceroyl phosphate + ADP | cytosol | 2.7.2.3 | 1105269.3.790_30.peg | -
Glyceraldehyde-3-Phosphate Dehydrogenase | Glyceraldehyde 3-phosphate + NAD+ + phosphate ⇌ 3-Phospho-D-glyceroyl phosphate + H+ + NADH | cytosol | 1.2.1.12, 1.2.1.59 | - | -
D-Glyceraldehyde-3-phosphate:NADP+ oxidoreductase(phosphorylating) | Glyceraldehyde 3-phosphate + NADP+ + phosphate ⇌ 3-Phospho-D-glyceroyl phosphate + H+ + NADPH | cytosol | 1.2.1.13, 1.2.1.59 | 1105269.3.1646_12.peg | -
Phosphoglycerate Mutase | D-Glycerate 2-phosphate ⇌ 3-Phospho-D-glycerate | cytosol | 5.4.2.1, 5.4.2.11, 5.4.2.12 | 1105269.3.1588_33.peg | -
Fructose-Bisphosphatase | D-Fructose 1,6-bisphosphate + H2O → D-Fructose 6-phosphate + phosphate | cytosol | 3.1.3.11 | 1105269.3.1091_9.peg or 1105269.3.132_9.peg | -
Glucose-6-Phosphate Isomerase | D-Glucose 6-phosphate ⇌ D-Fructose 6-phosphate | cytosol | 5.3.1.9 | 1105269.3.999_27.peg | -
Phosphoglucomutase | D-Glucose 1-phosphate ⇌ D-Glucose 6-phosphate | cytosol | 5.4.2.2, 5.4.2.5, 5.4.2.8 | SAG0077_RS114340 or WP_000222543.1 or QOR44_RS02715 | -
Salicin 6 phosphate glucohydrolase | H2O + Salicin 6-phosphate → 2-(Hydroxymethyl)phenol + beta-D-glucose 6-phosphate | cytosol | 3.2.1.86 | (SAG0077_RS114510 or SAG0077_RS112785 or WP_000215675.1 or WP_000989485.1) or (WP_000989485.1 or WP_000215675.1 or SAG0077_RS114510 or SAG0077_RS112785) | -
Arbutin 6-phosphate glucohydrolase | Arbutin 6-phosphate + H2O → D-Glucose 6-phosphate + Hydroquinone | cytosol | 3.2.1.86 | WP_000215675.1 or WP_000989485.1 or SAG0077_RS112785 or SAG0077_RS114510 | -
Arbutin 6-phosphate glucohydrolase | Arbutin 6-phosphate + H2O → beta-D-glucose 6-phosphate + Hydroquinone | cytosol | 3.2.1.86 | (WP_000215675.1 or WP_000989485.1 or SAG0077_RS112785 or SAG0077_RS114510) or (SAG0077_RS112785 or SAG0077_RS114510 or WP_000989485.1 or WP_000215675.1) | -
alcohol dehydrogenase (ethanol) | Ethanol + NAD+ ⇌ Acetaldehyde + H+ + NADH | cytosol | 1.1.1.1, 1.1.1.71 | (QOR44_RS07990 or SAG0077_RS111905 or SAG0077_RS111900) or (QOR44_RS07990 or SAG0077_RS111905 or SAG0077_RS111900) | -
Aldehyde Dehydrogenase (Acetaldehyde, NAD) | Acetaldehyde + H2O + NAD+ → Acetate + 2 H+ + NADH | cytosol | 1.2.1.3, 1.2.1.5 | WP_000323650.1 | -
Acetyl Coenzyme A Synthetase | Acetate + ATP + CoA → Acetyl-CoA + AMP + Diphosphate | cytosol | 6.2.1.1 | - | -
pyruvate dehydrogenase (dihydrolipoamide) reversible | S-Acetyldihydrolipoamide + CoA ⇌ Acetyl-CoA + dihydrolipoamide | cytosol | 2.3.1.12 | SAG0077_RS112355 | -
pyruvate dehydrogenase (dihydrolipoamide dehydrogenase) | dihydrolipoamide + NAD+ → H+ + lipoamide + NADH | cytosol | 1.8.1.4 | SAG0077_RS112350 or SAG0077_RS115170 | -
aldehyde dehydrogenase D glyceraldehyde NAD | D-Glyceraldehyde + H2O + NAD+ → D-glycerate + 2 H+ + NADH | cytosol | - | WP_000323650.1 | -
6-phospho-beta-glucosidase | 6-Phospho-beta-D-glucosyl-(1,4)-D-glucose + H2O → D-Glucose 6-phosphate + D-glucose | cytosol | 3.2.1.86 | (WP_000215675.1 or WP_000989485.1 or SAG0077_RS114510 or SAG0077_RS112785) or (WP_000989485.1 or WP_000215675.1 or SAG0077_RS112785 or SAG0077_RS114510) | -
aldose 1-epimerase (glucose), reversible | beta D-glucose ⇌ D-glucose | cytosol | 5.1.3.3 | SAG0077_RS120350 or QOR44_RS02455 | -
Hexokinase (D-Glucose:ATP) | ATP + D-glucose → ADP + D-Glucose 6-phosphate + H+ | cytosol | 2.7.1.1, 2.7.1.2 | QOR44_RS02610 or SAG0077_RS120205 | -
Enolase | D-Glycerate 2-phosphate ⇌ H2O + Phosphoenolpyruvate | cytosol | 4.2.1.11 | 1105269.3.1885_3.peg | -
Pyruvate Kinase | ADP + H+ + Phosphoenolpyruvate → ATP + Pyruvate | cytosol | 2.7.1.40 | 1105269.3.1740_36.peg | -
L-Lactate Dehydrogenase | L-lactate + NAD+ ⇌ H+ + NADH + Pyruvate | cytosol | 1.1.1.27 | (SAG0077_RS112120 or WP_000197060.1 or QOR44_RS04470 or SAG0077_RS115095) or (WP_000197060.1 or QOR44_RS04470 or SAG0077_RS115095 or SAG0077_RS112120) | -
Pyruvate,phosphate dikinase. | ATP + phosphate + Pyruvate → AMP + H+ + Phosphoenolpyruvate + Diphosphate | cytosol | 2.7.9.1 | WP_000448264.1 or SAG0077_RS117305 | -
fructose-1-phosphate kinase | ATP + D-Fructose 1-phosphate → ADP + D-Fructose 1,6-bisphosphate + H+ | cytosol | 2.7.1.56 | (SAG0077_RS118775 or WP_000640758.1) and unknown gene | -
glucose-1-phosphate adenylyltransferase | ATP + D-Glucose 1-phosphate + H+ → ADP alpha-D-glucoside(2-) + Diphosphate | cytosol | 2.7.7.27 | (SAG0077_RS112485 or WP_000787290.1) and SAG0077_RS112480 | -
ATPD-glucose 6-phosphotransferase | ATP + beta D-glucose → ADP + beta-D-glucose 6-phosphate + H+ | cytosol | 2.7.1.1 | QOR44_RS02610 or SAG0077_RS120205 | -
Phosphofructokinase | ATP + D-Tagatose 6-phosphate → ADP + H+ + D-Tagatose 1,6-biphosphate | cytosol | 2.7.1.11 | ((SAG0077_RS118775 or WP_000640758.1) and unknown gene) or SAG0077_RS112205 or SAG0077_RS111420 | -

Subsystem: Glycolysis/gluconeogenesis